NT5014 (franciscozorrilla/melanie_screen_GEMs): Anaplerotic Reactions
Organism: an organism or community that the file does not name
5 reactions and 4 genes.
The model file names no subsystems; reactions are grouped by the subsystem or pathway that their identifiers have in BiGG, VMH, KEGG or MetaCyc, so a group may be only a fragment of its pathway.

1. Malic enzyme (NAD) (ME1), EC 1.1.1.39
   L-Malate + NAD+ -> CO2 + NADH + Pyruvate  (cytosol)
   Genes: NZ_DS499577_1_34

2. Malic enzyme (NADP) (ME2), EC 1.1.1.40
   L-Malate + NADP+ -> CO2 + NADPH + Pyruvate  (cytosol)
   Genes: NZ_DS499577_1_34

3. Inorganic diphosphatase (PPA), EC 3.6.1.1
   H2O + Diphosphate -> H+ + 2 Phosphate  (cytosol)
   Genes: NZ_DS499577_1_453 or NZ_DS499581_1_58

4. Inorganic triphosphatase (PPA2), EC 3.6.1.25
   H2O + Inorganic triphosphate -> H+ + Phosphate + Diphosphate  (cytosol)
   Genes: NZ_DS499581_1_58

5. Phosphoenolpyruvate carboxykinase (PPCK), EC 4.1.1.49
   ATP + Oxaloacetate -> ADP + CO2 + Phosphoenolpyruvate  (cytosol)
   Genes: NZ_DS499577_1_742

Genes: NZ_DS499577_1_34, NZ_DS499577_1_453, NZ_DS499581_1_58, NZ_DS499577_1_742